Cardiolipin Biosynthesis CL(i-13:0/a-15:0/i-15:0/23:0) (SMP0417682)

Organism: Mus musculus
Category: Metabolite Pathway / Metabolic

Description:
Cardiolipin (CL) is an important component of the inner mitochondrial membrane where it constitutes about 20% of the total lipid composition. It is essential for the optimal function of numerous enzymes that are involved in mitochondrial energy metabolism (Wikipedia). Cardiolipin biosynthesis occurs mainly in the mitochondria, but there also exists an alternative synthesis route for CDP-diacylglycerol that takes place in the endoplasmic reticulum. This second route may supplement this pathway. All membrane-localized enzymes are coloured dark green in the image. First, dihydroxyacetone phosphate (or glycerone phosphate) from glycolysis is used by the cytosolic enzyme glycerol-3-phosphate dehydrogenase [NAD(+)] to synthesize sn-glycerol 3-phosphate. Second, the mitochondrial outer membrane enzyme glycerol-3-phosphate acyltransferase esterifies an acyl-group to the sn-1 position of sn-glycerol 3-phosphate to form 1-acyl-sn-glycerol 3-phosphate (lysophosphatidic acid or LPA). Third, the enzyme 1-acyl-sn-glycerol-3-phosphate acyltransferase converts LPA into phosphatidic acid (PA or 1,2-diacyl-sn-glycerol 3-phosphate) by esterifying an acyl-group to the sn-2 position of the glycerol backbone. PA is then transferred to the inner mitochondrial membrane to continue cardiolipin synthesis. Fourth, magnesium-dependent phosphatidate cytidylyltransferase catalyzes the conversion of PA into CDP-diacylglycerol. Fifth, CDP-diacylglycerol--glycerol-3-phosphate 3-phosphatidyltransferase synthesizes phosphatidylglycerophosphate (PGP). Sixth, phosphatidylglycerophosphatase and protein-tyrosine phosphatase dephosphorylates PGP to form phosphatidylglycerol (PG). Last, cardiolipin synthase catalyzes the synthesis of cardiolipin by transferring a phosphatidyl group from a second CDP-diacylglycerol to PG. It requires a divalent metal cation cofactor.

Proteins:
Glycerol-3-phosphate dehydrogenase [NAD(+)], cytoplasmic (Gpd1, P13707); Glycerol-3-phosphate dehydrogenase [NAD(+)], cytoplasmic (Gpd1, Q5DTS5); 1-Acyl-sn-glycerol-3-phosphate acyltransferase epsilon (Agpat5, Q9D1E8); 1-acyl-sn-glycerol-3-phosphate acyltransferase epsilon (Agpat5, Q8CGN6); Phosphatidate cytidylyltransferase 2 (Cds2, Q99L43); Phosphatidate cytidylyltransferase 2 (Cds2, Q6NSU1); CDP-diacylglycerol--glycerol-3-phosphate 3-phosphatidyltransferase, mitochondrial (Pgs1, Q8BHF7); CDP-diacylglycerol--glycerol-3-phosphate 3-phosphatidyltransferase, mitochondrial (Pgs1, Q8R4R7); Phosphatidylglycerophosphatase and protein-tyrosine phosphatase 1 (Ptpmt1, Q66GT5); Phosphatidylglycerophosphatase and protein-tyrosine phosphatase 1 (Ptpmt1, Q9D622); Glycerol-3-phosphate acyltransferase; Cardiolipin synthase

Genes in the diagram:
Gpam, Crls1

Metabolites:
Anteisopentadecanoyl-CoA; CDP-DG(i-13:0/a-15:0); Coenzyme A; Cytidine monophosphate; Cytidine triphosphate; Dihydroxyacetone phosphate; Glycerol 3-phosphate; Hydrogen Ion; Isotridecanoyl-CoA; LysoPA(i-13:0/0:0); NAD; NADH; PA(i-13:0/a-15:0); PG(16:0/16:0); PGP(i-13:0/a-15:0); Phosphate; Pyrophosphate; Water

Reactions among these elements:
1. Dihydroxyacetone phosphate + NADH => Glycerol 3-phosphate + NAD; catalyst: Glycerol-3-phosphate dehydrogenase [NAD(+)], cytoplasmic (Gpd1)
2. Isotridecanoyl-CoA + Glycerol 3-phosphate => Coenzyme A + LysoPA(i-13:0/0:0); catalyst: Glycerol-3-phosphate acyltransferase
3. LysoPA(i-13:0/0:0) + Anteisopentadecanoyl-CoA => PA(i-13:0/a-15:0) + Coenzyme A; catalyst: 1-Acyl-sn-glycerol-3-phosphate acyltransferase epsilon
4. Cytidine triphosphate + PA(i-13:0/a-15:0) => Pyrophosphate + CDP-DG(i-13:0/a-15:0); catalyst: Phosphatidate cytidylyltransferase 2
5. CDP-DG(i-13:0/a-15:0) + Glycerol 3-phosphate => PGP(i-13:0/a-15:0) + Cytidine monophosphate; catalyst: CDP-diacylglycerol--glycerol-3-phosphate 3-phosphatidyltransferase, mitochondrial

References:
PMID 3027100, PMID 3755721, PMID 3015943, PMID 1721057, PMID 16682971, PMID 16141072